Pathway: Vancomycin resistance - Bradyrhizobium sp. ORS 285
KEGG pathway bro01502
Organism: Bradyrhizobium sp. ORS 285 (Prokaryotes > Bacteria > Alphaproteobacteria > Bradyrhizobium)
The steps and any description are KEGG's general ones. This genome's genes are matched to them by orthology.
Class: Human Diseases > Drug resistance: antimicrobial

Vancomycin (VCM) is a glycopeptide antibiotic agent that inhibits the synthesis of peptidolgycan in the production of bacterial cell walls. It is active in most Gram-positive bacteria and acts by binding to the D-Ala-D-Ala C-terminus of pentapeptide, thus blocking the addition of subunits to the peptidoglycan backbone. The resistance to VCM was first described among enterococci in the late 1980s in Europe. Subsequently, vancomycin-resistant enteococci (VRE) have been observed in many countries. The genes encoding resistance are carried on plasmids that can tranfer themselves from cell to cell and on tranponsons that can jump from plamids to the chromosome. Up to now, at least six resistance operon types are characterized, namely VanA, VanB, VanC, VanD, VanE and VanG. The VanA and VanB operons are detected on plasmids or in the chromosome, whereas the rest are found in the chromosome. In addition, Streptomyces, which is non-pathogenic, non-glycopeptide-producing actinomycete, also shows high-level resistance to VCM. In Streptomyces, novel genes (vanK and vanJ) are characterized with no counterparts found in the resistance clusters of pathogenic bacteria. The expression of vancomycin resistance pathway is induced by the VanS-VanR two component system, and D-Ala-D-Lac or D-Ala-D-Ser dipsipeptides are formed in place of D-Ala-D-Ala dipeptide. Thus, VCM cannot bind to pentadepsipeptide[D-Lac] or pentadepsipeptide[D-Ser]. The D-Ala-D-Lac variation shows high levels of resistance to VCM, especially in VanA type, wheras the D-Ala-D-Ser variation shows low levels of resistance. The modified pepidoglycan can interact with cross-linking enzymes (PBPs), thus cell wall is successfully formed.

Genes
* BRAD285_4270: putative D-alanyl-D-alanine dipeptidase [K08641; EC 3.4.13.22]
* ddlB (BRAD285_5620): D-alanine-D-alanine ligase, affects cell division [K01921; EC 6.3.2.4]
* ddlA (BRAD285_4512): D-alanine--D-alanine ligase A (D-alanylalanine synthetase A) (D-Ala-D-Ala ligase A) [K01921; EC 6.3.2.4]
* air (BRAD285_4045): alanine racemase (alr) [K01775; EC 5.1.1.1]
* murF (BRAD285_5629): UDP-N-acetylmuramoyl-tripeptide--D-alanyl-D-alanine ligase (UDP-MurNAc-pentapeptide synthetase, D-alanyl-D-alanine-adding enzyme) [K01929; EC 6.3.2.10]
* mraY (BRAD285_5628): phospho-N-acetylmuramoyl-pentapeptide transferase [K01000; EC 2.7.8.13]
* murG (BRAD285_5625): UDP-N-acetylglucosamine:N-acetylmuramyl-(pentapeptide) pyrophosphoryl-undecaprenol N-acetylglucosamine transferase [K02563; EC 2.4.1.227]
